Pathway: Nucleotide metabolism - Escherichia coli W
KEGG pathway elw01232
Organism: Escherichia coli W (Prokaryotes > Bacteria > Enterobacteria > Escherichia)
Genes are placed on KEGG's reference pathway by orthology. The organism may not use every step.
Class: Pathway map

Deoxyribonucleotide biosynthesis, ADP/GDP/CDP/UDP => dATP/dGTP/dCTP/dUTP (module M00053, complete in this genome):
(1) ADP => dADP. dADP + Thioredoxin disulfide + H2O <=> Thioredoxin + ADP (R02017, EC 1.17.4.1). Catalysed by ribonucleoside-diphosphate reductase alpha chain: nrdA (ECW_m2429), nrdE (ECW_m2872); ribonucleoside-diphosphate reductase beta chain: nrdB (ECW_m2430), nrdF (ECW_m2873).
(2) dADP <=> dATP. ATP + dADP <=> ADP + dATP (R01137, EC 2.7.4.6). Catalysed by nucleoside-diphosphate kinase: ndk (ECW_m2743).
(3) New starting compound: GDP => dGDP. dGDP + Thioredoxin disulfide + H2O <=> GDP + Thioredoxin (R02019, EC 1.17.4.1). Catalysed by ribonucleoside-diphosphate reductase alpha chain: nrdA, nrdE; ribonucleoside-diphosphate reductase beta chain: nrdB, nrdF.
(4) dGDP <=> dGTP. ATP + dGDP <=> ADP + dGTP (R01857, EC 2.7.4.6). Catalysed by nucleoside-diphosphate kinase: ndk.
(5) New starting compound: CDP => dCDP. dCDP + Thioredoxin disulfide + H2O <=> Thioredoxin + CDP (R02024, EC 1.17.4.1). Catalysed by ribonucleoside-diphosphate reductase alpha chain: nrdA, nrdE; ribonucleoside-diphosphate reductase beta chain: nrdB, nrdF.
(6) dCDP <=> dCTP. ATP + dCDP <=> ADP + dCTP (R02326, EC 2.7.4.6). Catalysed by nucleoside-diphosphate kinase: ndk.
(7) New starting compound: UDP <=> dUDP. dUDP + Thioredoxin disulfide + H2O <=> Thioredoxin + UDP (R02018, EC 1.17.4.1). Catalysed by ribonucleoside-diphosphate reductase alpha chain: nrdA, nrdE; ribonucleoside-diphosphate reductase beta chain: nrdB, nrdF.
(8) dUDP <=> dUTP. ATP + dUDP <=> ADP + dUTP (R02331, EC 2.7.4.6). Catalysed by nucleoside-diphosphate kinase: ndk.

Pyrimidine deoxyribonucleotide biosynthesis, UDP => dTTP (module M00938, complete in this genome):
(1) UDP <=> dUDP. Reaction R02018 (nrdA, nrdE, nrdB, nrdF), as in step 7 of module M00053.
(2) dUDP <=> dUTP. Reaction R02331 (ndk), as in step 8 of module M00053.
(3) dUTP => dUMP. dUTP + H2O <=> dUMP + Diphosphate (R02100, EC 3.6.1.23). Catalysed by dUTP diphosphatase: dut (ECW_m3916).
(4) dUMP => dTMP. dUMP + 5,10-Methylenetetrahydrofolate <=> Dihydrofolate + dTMP (R02101, EC 2.1.1.45). Catalysed by thymidylate synthase: thyA (ECW_m3069).
(5) dTMP => dTDP. ATP + dTMP <=> ADP + dTDP (R02094, EC 2.7.4.9). Catalysed by dTMP kinase: tmk (ECW_m1206).
(6) dTDP <=> dTTP. ATP + dTDP <=> ADP + dTTP (R02093, EC 2.7.4.6). Catalysed by nucleoside-diphosphate kinase: ndk.

Guanine ribonucleotide biosynthesis, IMP => GDP,GTP (module M00050, complete in this genome):
(1) IMP => Xanthosine 5'-phosphate. IMP + NAD+ + H2O <=> Xanthosine 5'-phosphate + NADH + H+ (R01130, EC 1.1.1.205). Catalysed by IMP dehydrogenase: guaB (ECW_m2732).
(2) Xanthosine 5'-phosphate => GMP. ATP + Xanthosine 5'-phosphate + Ammonia <=> AMP + Diphosphate + GMP (R01230, EC 6.3.5.2). Catalysed by GMP synthase (glutamine-hydrolysing): guaA (ECW_m2731). Alternatively: ATP + Xanthosine 5'-phosphate + L-Glutamine + H2O <=> AMP + Diphosphate + GMP + L-Glutamate (R01231, EC 6.3.5.2). Catalysed by GMP synthase (glutamine-hydrolysing): guaA.
(3) GMP <=> GDP. ATP + GMP <=> ADP + GDP (R00332, EC 2.7.4.8). Catalysed by guanylate kinase: gmk (ECW_m3924).
(4) GDP <=> GTP. ATP + GDP <=> ADP + GTP (R00330, EC 2.7.4.6). Catalysed by nucleoside-diphosphate kinase: ndk.

Pyrimidine ribonucleotide biosynthesis, UMP => UDP/UTP,CDP/CTP (module M00052, complete in this genome):
(1) UMP <=> UDP. ATP + UMP <=> ADP + UDP (R00158, EC 2.7.4.22). Catalysed by uridylate kinase: pyrH (ECW_m0167).
(2) UDP <=> UTP. ATP + UDP <=> ADP + UTP (R00156, EC 2.7.4.6). Catalysed by nucleoside-diphosphate kinase: ndk.
(3) UTP => CTP. ATP + UTP + Ammonia <=> ADP + Orthophosphate + CTP (R00571, EC 6.3.4.2). Catalysed by CTP synthase: pyrG (ECW_m2989). Alternatively: ATP + UTP + L-Glutamine + H2O <=> ADP + Orthophosphate + CTP + L-Glutamate (R00573, EC 6.3.4.2). Catalysed by CTP synthase: pyrG.
(4) CTP <=> CDP. ATP + CDP <=> ADP + CTP (R00570, EC 2.7.4.6). Catalysed by nucleoside-diphosphate kinase: ndk.

Adenine ribonucleotide degradation, AMP => Urate (module M00958, complete in this genome):
(1) AMP => IMP. Reaction R00181. No gene is listed for this step.
(2) IMP => Inosine. IMP + H2O <=> Inosine + Orthophosphate (R01126, EC 3.1.3.5, 3.1.3.-). Catalysed by 5'-nucleotidase: ECW_m4633; 5'-nucleotidase: nagD (ECW_m0726); 5'/3'-nucleotidase: surE (ECW_m2950); 5'-nucleotidase / UDP-sugar diphosphatase: ushA (ECW_m0552); GMP/IMP 5'-nucleotidase: yrfG (ECW_m3654).
(3) From the substrate of step 1: AMP => Adenosine. AMP + H2O <=> Adenosine + Orthophosphate (R00183, EC 3.1.3.5). Catalysed by 5'-nucleotidase: ECW_m4633; 5'-nucleotidase: nagD; 5'/3'-nucleotidase: surE; 5'-nucleotidase / UDP-sugar diphosphatase: ushA.
(4) Adenosine => Inosine. Adenosine + H2O <=> Inosine + Ammonia (R01560, EC 3.5.4.4). Catalysed by adenosine deaminase: add (ECW_m1789); purine-nucleoside/S-methyl-5'-thioadenosine phosphorylase / adenosine deaminase: yfiH (ECW_m2822).
(5) Inosine <=> Hypoxanthine. Inosine + Orthophosphate <=> Hypoxanthine + alpha-D-Ribose 1-phosphate (R01863, EC 2.4.2.1). Catalysed by purine-nucleoside phosphorylase: deoD (ECW_m4746); purine-nucleoside/S-methyl-5'-thioadenosine phosphorylase / adenosine deaminase: yfiH; purine/pyrimidine-nucleoside phosphorylase: yaiE (ECW_m0461).
(6) Hypoxanthine => Xanthine. Hypoxanthine + NAD+ + H2O <=> Xanthine + NADH + H+ (R01768, EC 1.17.1.4). Catalysed by xanthine dehydrogenase molybdenum-binding subunit: xdhA (ECW_m3119); xanthine dehydrogenase YagR molybdenum-binding subunit: yagR (ECW_m0361); xanthine dehydrogenase YagS FAD-binding subunit: yagS (ECW_m0362); xanthine dehydrogenase FAD-binding subunit: xdhB (ECW_m3120); xanthine dehydrogenase iron-sulfur-binding subunit: xdhC (ECW_m3121); xanthine dehydrogenase YagT iron-sulfur-binding subunit: yagT (ECW_m0363).
(7) Xanthine => Urate. Xanthine + NAD+ + H2O <=> Urate + NADH + H+ (R02103, EC 1.17.1.4). Catalysed by xanthine dehydrogenase molybdenum-binding subunit: xdhA; xanthine dehydrogenase YagR molybdenum-binding subunit: yagR; xanthine dehydrogenase YagS FAD-binding subunit: yagS; xanthine dehydrogenase FAD-binding subunit: xdhB; xanthine dehydrogenase iron-sulfur-binding subunit: xdhC; xanthine dehydrogenase YagT iron-sulfur-binding subunit: yagT.

Adenine ribonucleotide biosynthesis, IMP => ADP,ATP (module M00049, complete in this genome):
(1) IMP => N6-(1,2-Dicarboxyethyl)-AMP. GTP + IMP + L-Aspartate <=> GDP + Orthophosphate + N6-(1,2-Dicarboxyethyl)-AMP (R01135, EC 6.3.4.4). Catalysed by adenylosuccinate synthase: purA (ECW_m4539).
(2) N6-(1,2-Dicarboxyethyl)-AMP => AMP. N6-(1,2-Dicarboxyethyl)-AMP <=> Fumarate + AMP (R01083, EC 4.3.2.2). Catalysed by adenylosuccinate lyase: purB (ECW_m1239).
(3) AMP <=> ADP. ATP + AMP <=> 2 ADP (R00127, EC 2.7.4.3). Catalysed by adenylate kinase: adk (ECW_m0546).
(4) ADP <=> ATP. ATP + NDP <=> ADP + Nucleoside triphosphate (R00331, EC 2.7.4.6). Catalysed by nucleoside-diphosphate kinase: ndk.

Guanine ribonucleotide degradation, GMP => Urate (module M00959, complete in this genome):
(1) GMP => Guanosine. GMP + H2O <=> Guanosine + Orthophosphate (R01227, EC 3.1.3.5, 3.1.3.-). Catalysed by 5'-nucleotidase: ECW_m4633; 5'-nucleotidase: nagD; 5'/3'-nucleotidase: surE; 5'-nucleotidase / UDP-sugar diphosphatase: ushA; GMP/IMP 5'-nucleotidase: yrfG.
(2) Guanosine <=> Guanine. Guanosine + Orthophosphate <=> Guanine + alpha-D-Ribose 1-phosphate (R02147, EC 2.4.2.1). Catalysed by purine-nucleoside phosphorylase: deoD; purine-nucleoside/S-methyl-5'-thioadenosine phosphorylase / adenosine deaminase: yfiH; purine/pyrimidine-nucleoside phosphorylase: yaiE.
(3) Guanine => Xanthine. Guanine + H2O <=> Xanthine + Ammonia (R01676, EC 3.5.4.3). Catalysed by guanine deaminase: guaD (ECW_m3136).
(4) Xanthine => Urate. Reaction R02103 (xdhA, yagR, yagS, xdhB, xdhC, yagT), as in step 7 of module M00958.

Further reactions:
* AMP => Adenine. AMP + H2O <=> Adenine + D-Ribose 5-phosphate (R00182, EC 3.2.2.4). Catalysed by AMP nucleosidase: amn (ECW_m2154); pyrimidine/purine-5'-nucleotide nucleosidase: ygdH (ECW_m3005).
* Adenine <=> AMP. AMP + Diphosphate <=> Adenine + 5-Phospho-alpha-D-ribose 1-diphosphate (R00190, EC 2.4.2.7). Catalysed by adenine phosphoribosyltransferase: apt (ECW_m0541).
* Adenine => Hypoxanthine. Adenine + H2O <=> Hypoxanthine + Ammonia (R01244, EC 3.5.4.2). Catalysed by adenine deaminase: ade (ECW_m3963).
* Hypoxanthine => IMP. IMP + Diphosphate <=> Hypoxanthine + 5-Phospho-alpha-D-ribose 1-diphosphate (R01132, EC 2.4.2.8). Catalysed by hypoxanthine phosphoribosyltransferase: hpt (ECW_m0122).
* GMP => IMP. IMP + Ammonia + NADP+ <=> GMP + NADPH + H+ (R01134, EC 1.7.1.7). Catalysed by GMP reductase: guaC (ECW_m0102).
* dGTP => Deoxyguanosine. dGTP + H2O <=> Deoxyguanosine + Triphosphate (R01856, EC 3.1.5.1). Catalysed by dGTPase: dgt (ECW_m0157).
* dGMP => Deoxyguanosine. dGMP + H2O <=> Deoxyguanosine + Orthophosphate (R01968, EC 3.1.3.5, 3.1.3.89). Catalysed by 5'-nucleotidase: ECW_m4633; 5'-nucleotidase: nagD; 5'/3'-nucleotidase: surE; 5'-deoxynucleotidase: yfbR (ECW_m2480); 5'-nucleotidase / UDP-sugar diphosphatase: ushA.
* Deoxyguanosine <=> Guanine. Deoxyguanosine + Orthophosphate <=> Guanine + 2-Deoxy-D-ribose 1-phosphate (R01969, EC 2.4.2.1). Catalysed by purine-nucleoside phosphorylase: deoD.
* Guanine => GMP. GMP + Diphosphate <=> Guanine + 5-Phospho-alpha-D-ribose 1-diphosphate (R01229, EC 2.4.2.22, 2.4.2.8). Catalysed by hypoxanthine phosphoribosyltransferase: hpt; xanthine phosphoribosyltransferase: gpt (ECW_m0352).
* dGMP <=> dGDP. ATP + dGMP <=> ADP + dGDP (R02090, EC 2.7.4.8). Catalysed by guanylate kinase: gmk.
* CMP => Cytosine. CMP + H2O <=> Cytosine + D-Ribose 5-phosphate (R00510, EC 3.2.2.10). Catalysed by pyrimidine/purine-5'-nucleotide nucleosidase: ygdH.
* Cytosine => Uracil. Cytosine + H2O <=> Uracil + Ammonia (R00974, EC 3.5.4.1). Catalysed by cytosine/creatinine deaminase: codA (ECW_m0415).
* Uracil => UMP. UMP + Diphosphate <=> Uracil + 5-Phospho-alpha-D-ribose 1-diphosphate (R00966, EC 2.4.2.9). Catalysed by uracil phosphoribosyltransferase: upp (ECW_m2721).
* UMP => Uridine. UMP + H2O <=> Uridine + Orthophosphate (R00963, EC 3.1.3.5, 3.1.3.-). Catalysed by 5'-nucleotidase: ECW_m4633; 5'-nucleotidase: nagD; 5'/3'-nucleotidase: surE; pyrimidine 5'-nucleotidase: yjjG (ECW_m4735); 5'-nucleotidase / UDP-sugar diphosphatase: ushA.
* Uridine => UMP. ATP + Uridine <=> ADP + UMP (R00964, EC 2.7.1.48). Catalysed by uridine kinase: udk (ECW_m2225).
* UMP => Uracil. UMP + H2O <=> Uracil + D-Ribose 5-phosphate (R12955, EC 3.2.2.10). Catalysed by pyrimidine/purine-5'-nucleotide nucleosidase: ygdH.
* Uridine => UMP. GTP + Uridine <=> GDP + UMP (R00968, EC 2.7.1.48). Catalysed by uridine kinase: udk.
* Uridine => Uracil. Uridine + H2O <=> Uracil + D-Ribose (R01080, EC 3.2.2.8). Catalysed by pyrimidine-specific ribonucleoside hydrolase: rihA (ECW_m0705); ribosylpyrimidine nucleosidase: rihB (ECW_m2363); non-specific riboncleoside hydrolase: rihC (ECW_m0029).
* Uridine <=> Uracil. Uridine + Orthophosphate <=> Uracil + alpha-D-Ribose 1-phosphate (R01876, EC 2.4.2.2, 2.4.2.3). Catalysed by uridine phosphorylase: udp (ECW_m4133); purine/pyrimidine-nucleoside phosphorylase: yaiE.
* CMP => Cytidine. CMP + H2O <=> Cytidine + Orthophosphate (R00511, EC 3.1.3.5, 3.1.3.-). Catalysed by 5'-nucleotidase: ECW_m4633; 5'-nucleotidase: nagD; 5'/3'-nucleotidase: surE; pyrimidine 5'-nucleotidase: yjjG; 5'-nucleotidase / UDP-sugar diphosphatase: ushA.
* Cytidine => CMP. ATP + Cytidine <=> ADP + CMP (R00513, EC 2.7.1.48). Catalysed by uridine kinase: udk.
* CMP <=> CDP. ATP + CMP <=> ADP + CDP (R00512, EC 2.7.4.25). Catalysed by CMP/dCMP kinase: cmk (ECW_m1020).
* Cytidine => CMP. GTP + Cytidine <=> GDP + CMP (R00517, EC 2.7.1.48). Catalysed by uridine kinase: udk.
* Cytidine => Uridine. Cytidine + H2O <=> Uridine + Ammonia (R01878, EC 3.5.4.5). Catalysed by cytidine deaminase: cdd (ECW_m2344).
* Cytidine => Cytosine. Cytidine + H2O <=> Cytosine + D-Ribose (R02137, EC 3.2.2.8). Catalysed by pyrimidine-specific ribonucleoside hydrolase: rihA; ribosylpyrimidine nucleosidase: rihB; non-specific riboncleoside hydrolase: rihC.
* Cytidine <=> Cytosine. Cytidine + Orthophosphate <=> Cytosine + alpha-D-Ribose 1-phosphate (R02296, EC 2.4.2.2). Catalysed by purine/pyrimidine-nucleoside phosphorylase: yaiE.
* dCTP => dCMP. dCTP + H2O <=> dCMP + Diphosphate (R01668, EC 3.6.1.65). Catalysed by (d)CTP diphosphatase: nudG (ECW_m1928).
* dUMP => dUDP. ATP + dUMP <=> ADP + dUDP (R02098, EC 2.7.4.9). Catalysed by dTMP kinase: tmk.
* dUMP => Deoxyuridine. dUMP + H2O <=> Deoxyuridine + Orthophosphate (R02102, EC 3.1.3.5, 3.1.3.89, 3.1.3.-). Catalysed by 5'-nucleotidase: ECW_m4633; 5'-nucleotidase: nagD; 5'/3'-nucleotidase: surE; 5'-deoxynucleotidase: yfbR; pyrimidine 5'-nucleotidase: yjjG; 5'-nucleotidase / UDP-sugar diphosphatase: ushA.
* Deoxyuridine => dUMP. ATP + Deoxyuridine <=> ADP + dUMP (R02099, EC 2.7.1.21). Catalysed by thymidine kinase: tdk (ECW_m1330).
* dCMP => Deoxycytidine. dCMP + H2O <=> Deoxycytidine + Orthophosphate (R01664, EC 3.1.3.5, 3.1.3.89, 3.1.3.-). Catalysed by 5'-nucleotidase: ECW_m4633; 5'-nucleotidase: nagD; 5'/3'-nucleotidase: surE; 5'-deoxynucleotidase: yfbR; pyrimidine 5'-nucleotidase: yjjG; 5'-nucleotidase / UDP-sugar diphosphatase: ushA.
* dCMP <=> dCDP. ATP + dCMP <=> ADP + dCDP (R01665, EC 2.7.4.25). Catalysed by CMP/dCMP kinase: cmk.
* Deoxycytidine => Deoxyuridine. Deoxycytidine + H2O <=> Deoxyuridine + Ammonia (R02485, EC 3.5.4.5). Catalysed by cytidine deaminase: cdd.
* dCTP => dUTP. dCTP + H2O <=> dUTP + Ammonia (R02325, EC 3.5.4.13). Catalysed by dCTP deaminase: dcd (ECW_m2224).
* dTMP => Thymidine. dTMP + H2O <=> Thymidine + Orthophosphate (R01569, EC 3.1.3.5, 3.1.3.89, 3.1.3.-). Catalysed by 5'-nucleotidase: ECW_m4633; 5'-nucleotidase: nagD; 5'/3'-nucleotidase: surE; 5'-deoxynucleotidase: yfbR; pyrimidine 5'-nucleotidase: yjjG; 5'-nucleotidase / UDP-sugar diphosphatase: ushA.
* Thymidine => dTMP. ATP + Thymidine <=> ADP + dTMP (R01567, EC 2.7.1.21). Catalysed by thymidine kinase: tdk.
* dTMP => Thymine. dTMP + H2O <=> Thymine + 2-Deoxy-D-ribose 1-phosphate (R12956, EC 3.2.2.10). Catalysed by pyrimidine/purine-5'-nucleotide nucleosidase: ygdH.
* Thymidine <=> Thymine. Thymidine + Orthophosphate <=> Thymine + 2-Deoxy-D-ribose 1-phosphate (R01570, EC 2.4.2.2, 2.4.2.4). Catalysed by thymidine phosphorylase: deoA (ECW_m4744); purine/pyrimidine-nucleoside phosphorylase: yaiE.
* dTTP => dTMP. dTTP + H2O <=> dTMP + Diphosphate (R11323, EC 3.6.1.9, 3.6.1.-). Catalysed by nucleoside triphosphate diphosphatase: mazG (ECW_m2990); nucleoside triphosphate pyrophosphatase: yhdE (ECW_m3514).
* Inosine <=> IMP. ATP + Inosine <=> ADP + IMP (R01131, EC 2.7.1.73). Catalysed by inosine kinase: gsk (ECW_m0549).
* Adenosine <=> Adenine. Adenosine + Orthophosphate <=> Adenine + alpha-D-Ribose 1-phosphate (R01561, EC 2.4.2.1). Catalysed by purine-nucleoside phosphorylase: deoD; purine-nucleoside/S-methyl-5'-thioadenosine phosphorylase / adenosine deaminase: yfiH; purine/pyrimidine-nucleoside phosphorylase: yaiE.
* Xanthine => Xanthosine 5'-phosphate. Xanthosine 5'-phosphate + Diphosphate <=> Xanthine + 5-Phospho-alpha-D-ribose 1-diphosphate (R02142, EC 2.4.2.22, 2.4.2.8). Catalysed by hypoxanthine phosphoribosyltransferase: hpt; xanthine phosphoribosyltransferase: gpt.
* Xanthosine 5'-phosphate => Xanthosine. Xanthosine 5'-phosphate + H2O <=> Xanthosine + Orthophosphate (R02719, EC 3.1.3.5). Catalysed by 5'-nucleotidase: ECW_m4633; 5'-nucleotidase: nagD; 5'/3'-nucleotidase: surE; 5'-nucleotidase / UDP-sugar diphosphatase: ushA.
* Xanthosine <=> Xanthine. Xanthosine + Orthophosphate <=> Xanthine + alpha-D-Ribose 1-phosphate (R02297, EC 2.4.2.1). Catalysed by purine-nucleoside phosphorylase: deoD; purine/pyrimidine-nucleoside phosphorylase: yaiE.
* ATP => AMP. ATP + H2O <=> AMP + Diphosphate (R00087, EC 3.6.1.9). Catalysed by nucleoside triphosphate diphosphatase: mazG.
* ATP => dATP. ATP + Formate <=> dATP + CO2 + H2O (R11634, EC 1.1.98.6). Catalysed by ribonucleoside-triphosphate reductase (formate): nrdD (ECW_m4599).
* GTP => GMP. GTP + H2O <=> GMP + Diphosphate (R00426, EC 3.6.1.9). Catalysed by nucleoside triphosphate diphosphatase: mazG.
* GTP => dGTP. GTP + Formate <=> dGTP + CO2 + H2O (R11633, EC 1.1.98.6). Catalysed by ribonucleoside-triphosphate reductase (formate): nrdD.
* UTP => UMP. UTP + H2O <=> UMP + Diphosphate (R00662, EC 3.6.1.9, 3.6.1.-). Catalysed by nucleoside triphosphate diphosphatase: mazG; nucleoside triphosphate pyrophosphatase: yhdE; UTP pyrophosphatase: ygjP (ECW_m3351).
* UTP => dUTP. UTP + Formate <=> dUTP + CO2 + H2O (R11635, EC 1.1.98.6). Catalysed by ribonucleoside-triphosphate reductase (formate): nrdD.
* CTP => CMP. CTP + H2O <=> CMP + Diphosphate (R00515, EC 3.6.1.65, 3.6.1.9, 3.6.1.-). Catalysed by nucleoside triphosphate diphosphatase: mazG; nucleoside triphosphate pyrophosphatase: yhdE; (d)CTP diphosphatase: nudG.
* CTP => dCTP. CTP + Formate <=> dCTP + CO2 + H2O (R11636, EC 1.1.98.6). Catalysed by ribonucleoside-triphosphate reductase (formate): nrdD.
* Guanosine <=> GMP. ATP + Guanosine <=> ADP + GMP (R01228, EC 2.7.1.73). Catalysed by inosine kinase: gsk.
* XTP => Xanthosine 5'-phosphate. XTP + H2O <=> Xanthosine 5'-phosphate + Diphosphate (R02720, EC 3.6.1.66). Catalysed by XTP/dITP diphosphohydrolase: rdgB (ECW_m3212).
* dIDP <=> dITP. ATP + dIDP <=> ADP + dITP (R03530, EC 2.7.4.6). Catalysed by nucleoside-diphosphate kinase: ndk.
* dITP => 2'-Deoxyinosine 5'-phosphate. dITP + H2O <=> 2'-Deoxyinosine 5'-phosphate + Diphosphate (R03531, EC 3.6.1.66). Catalysed by XTP/dITP diphosphohydrolase: rdgB.
* 2'-Deoxyinosine 5'-phosphate => Deoxyinosine. 2'-Deoxyinosine 5'-phosphate + H2O <=> Deoxyinosine + Orthophosphate (R12958, EC 3.1.3.5, 3.1.3.89). Catalysed by 5'-nucleotidase: ECW_m4633; 5'-nucleotidase: nagD; 5'/3'-nucleotidase: surE; 5'-deoxynucleotidase: yfbR; 5'-nucleotidase / UDP-sugar diphosphatase: ushA.
* Deoxyinosine <=> Hypoxanthine. Deoxyinosine + Orthophosphate <=> Hypoxanthine + 2-Deoxy-D-ribose 1-phosphate (R02748, EC 2.4.2.1). Catalysed by purine-nucleoside phosphorylase: deoD.
* XTP => XDP. XTP + H2O <=> XDP + Orthophosphate (R12589, EC 3.6.1.73). Catalysed by inosine/xanthosine triphosphatase: yjjX (ECW_m4756).
* ITP => IDP. ITP + H2O <=> IDP + Orthophosphate (R00719, EC 3.6.1.73). Catalysed by inosine/xanthosine triphosphatase: yjjX.
* IDP <=> ITP. ATP + IDP <=> ADP + ITP (R00722, EC 2.7.4.6). Catalysed by nucleoside-diphosphate kinase: ndk.
* dAMP <=> dADP. ATP + dAMP <=> ADP + dADP (R01547, EC 2.7.4.3). Catalysed by adenylate kinase: adk.
* dAMP => Deoxyadenosine. dAMP + H2O <=> Deoxyadenosine + Orthophosphate (R02088, EC 3.1.3.5, 3.1.3.89). Catalysed by 5'-nucleotidase: ECW_m4633; 5'-nucleotidase: nagD; 5'/3'-nucleotidase: surE; 5'-deoxynucleotidase: yfbR; 5'-nucleotidase / UDP-sugar diphosphatase: ushA.
* Deoxyadenosine => Deoxyinosine. Deoxyadenosine + H2O <=> Deoxyinosine + Ammonia (R02556, EC 3.5.4.4). Catalysed by adenosine deaminase: add.
* Deoxyadenosine <=> Adenine. Deoxyadenosine + Orthophosphate <=> Adenine + 2-Deoxy-D-ribose 1-phosphate (R02557, EC 2.4.2.1). Catalysed by purine-nucleoside phosphorylase: deoD.

Modules complete in this genome:
* Adenine ribonucleotide biosynthesis, IMP => ADP,ATP (M00049)
* Guanine ribonucleotide biosynthesis, IMP => GDP,GTP (M00050)
* Pyrimidine ribonucleotide biosynthesis, UMP => UDP/UTP,CDP/CTP (M00052)
* Deoxyribonucleotide biosynthesis, ADP/GDP/CDP/UDP => dATP/dGTP/dCTP/dUTP (M00053)
* Pyrimidine deoxyribonucleotide biosynthesis, UDP => dTTP (M00938)
* Guanine ribonucleotide degradation, GMP => Urate (M00959)
* Adenine ribonucleotide degradation, AMP => Urate (M00958)
